Path2Models BMID000000141862: Benzoxazinoid biosynthesis
Organism: Bacillus thuringiensis subsp. konkukian (strain 97-27)
1 reaction and 3 genes.
The model assigns no subsystems; reactions are grouped by the KEGG pathway of their KEGG reaction, so a group may be only a fragment of its pathway. Arrows are two-way because the pipeline did not curate directions.

1. (1S,2R)-1-C-(indol-3-yl)glycerol 3-phosphate D-glyceraldehyde-3-phosphate-lyase, EC 4.1.2.8, 4.2.1.20
   indole + D-glyceraldehyde 3-phosphate <=> (1S,2R)-1-C-(indol-3-yl)glycerol 3-phosphate(2-)  (intracellular)
   Genes: BT9727_1142 or MetaCyc_GJID_1230_MONOMER or MetaCyc_GJID_1231_MONOMER
   KEGG R02340